One subsystem of Model Exported from COBRA Toolbox (emilpaulitz/PCM), a genome-scale metabolic model of an organism or community that the file does not name: 5 reactions and 3 genes.

1. ATP:dCDP phosphotransferase, EC 2.7.4.6
   Adenosine 5-triphosphate + H+, proton + dCDP <=> Adenosine 5-diphosphate + dCTP  (chloroplast)
   Genes: At4g11010 or At4g23900 or At5g63310
   Rhea 27678, 27679; KEGG R02326; MetaNetX MNXR101939

2. ATP:dTDP phosphotransferase, EC 2.7.4.6
   Adenosine 5-triphosphate + H+, proton + dTDP <=> Adenosine 5-diphosphate + dTTP  (chloroplast)
   Genes: At4g11010 or At4g23900 or At5g63310
   Rhea 27682, 27683; KEGG R02093; MetaNetX MNXR101937

3. ATP:dUDP phosphotransferase, EC 2.7.4.6
   Adenosine 5-triphosphate + dUDP <=> Adenosine 5-diphosphate + dUTP  (chloroplast)
   Genes: At4g11010 or At4g23900 or At5g63310
   Rhea 28582, 28583; KEGG R02331; MetaNetX MNXR101938

4. dUTP nucleotidohydrolase, EC 3.6.1.23
   H2O, water + H+, proton + dUTP => Diphosphate, Pyrophosphate + dUMP  (chloroplast)
   Rhea 10248, 10249; KEGG R02100; MetaNetX MNXR97822
   Note: Evidence and GPR from Uniprot or BRENDA

5. ATP:dTMP phosphotransferase, EC 2.7.4.12, 2.7.4.9
   Adenosine 5-triphosphate + H+, proton + dTMP => Adenosine 5-diphosphate + dTDP  (chloroplast)
   Rhea 13517, 13518; KEGG R02094; MetaNetX MNXR97804
   Note: Imported from aragem model, gpr from Uniprot

Genes: At4g11010, At4g23900, At5g63310

Subsystem: MetaCyc:pyrimidine deoxyribonucleotides de novo biosynthesis I